Glycerophospholipid metabolism in Rothia dentocariosa ATCC 17931
Subsystem of KBase model GCF_000164695.2, a genome-scale metabolic model of Rothia dentocariosa ATCC 17931. It holds 28 reactions and 7 genes.
The model file names no subsystems; reactions are grouped by the subsystem or pathway that their identifiers have in BiGG, VMH, KEGG or MetaCyc, so a group may be only a fragment of its pathway.

1. 1-tetradecanoyl-sn-glycerol 3-phosphate O-acyltransferase (n-C14:0) (rxn08084_c0), EC 2.3.1.51
   H+ + Myristoyl-ACP + 1-tetradecanoyl-sn-glycerol 3-phosphate -> ACP + 1,2-ditetradecanoyl-sn-glycerol 3-phosphate  (cytosol)
   Genes: HMPREF0733_RS07880 and HMPREF0733_RS08910 and HMPREF0733_RS10270

2. CDP-diacylglycerol synthetase (n-C14:0) (rxn08307_c0), EC 2.7.7.41
   CTP + 1,2-ditetradecanoyl-sn-glycerol 3-phosphate <-> PPi + H+ + CDP-1,2-ditetradecanoylglycerol  (cytosol)
   Genes: HMPREF0733_RS07285

3. Phosphatidylglycerol synthase (n-C14:0) (rxn09109_c0), EC 2.7.8.5
   Glycerol-3-phosphate + CDP-1,2-ditetradecanoylglycerol <-> CMP + Phosphatidylglycerophosphate ditetradecanoyl  (cytosol)
   Genes: pgsA [HMPREF0733_RS07465]

4. sn-Glycerol-3-phosphate:NADP+ 2-oxidoreductase (rxn00612_c0), EC 1.1.1.94
   NADP + Glycerol-3-phosphate <-> NADPH + H+ + Glycerone-phosphate  (cytosol)
   Genes: HMPREF0733_RS10265
   KEGG R00844

5. sn-Glycerol-3-phosphate:NAD+ 2-oxidoreductase (rxn00611_c0), EC 1.1.1.8, 1.1.1.94
   NAD + Glycerol-3-phosphate <-> NADH + H+ + Glycerone-phosphate  (cytosol)
   Genes: HMPREF0733_RS10265
   KEGG R00842

6. 1-tetradecanoyl-sn-glycerol 3-phosphate O-acyltransferase (n-C12:0) (rxn08083_c0), EC 2.3.1.51
   H+ + Dodecanoyl-ACP + 1-dodecanoyl-sn-glycerol 3-phosphate -> ACP + 1,2-didodecanoyl-sn-glycerol 3-phosphate  (cytosol)
   Genes: HMPREF0733_RS07880 and HMPREF0733_RS08910 and HMPREF0733_RS10270

7. CDP-diacylglycerol synthetase (n-C12:0) (rxn08306_c0), EC 2.7.7.41
   CTP + 1,2-didodecanoyl-sn-glycerol 3-phosphate <-> PPi + H+ + CDP-1,2-didodecanoylglycerol  (cytosol)
   Genes: HMPREF0733_RS07285

8. Phosphatidylglycerol synthase (n-C12:0) (rxn09108_c0), EC 2.7.8.5
   Glycerol-3-phosphate + CDP-1,2-didodecanoylglycerol <-> CMP + Phosphatidylglycerophosphate didodecanoyl  (cytosol)
   Genes: pgsA [HMPREF0733_RS07465]

9. 1-hexadecanoyl-sn-glycerol 3-phosphate O-acyltransferase (n-C16:0) (rxn08086_c0), EC 2.3.1.51
   H+ + Palmitoyl-ACP + 1-hexadecanoyl-sn-glycerol 3-phosphate -> ACP + 1,2-dihexadecanoyl-sn-glycerol 3-phosphate  (cytosol)
   Genes: HMPREF0733_RS07880 and HMPREF0733_RS08910 and HMPREF0733_RS10270

10. CDP-diacylglycerol synthetase (n-C16:0) (rxn08309_c0), EC 2.7.7.41
   CTP + 1,2-dihexadecanoyl-sn-glycerol 3-phosphate <-> PPi + H+ + CDP-1,2-dihexadecanoylglycerol  (cytosol)
   Genes: HMPREF0733_RS07285

11. Phosphatidylglycerol synthase (n-C16:0) (rxn09111_c0), EC 2.7.8.5
   Glycerol-3-phosphate + CDP-1,2-dihexadecanoylglycerol <-> CMP + Phosphatidylglycerophosphate dihexadecanoyl  (cytosol)
   Genes: pgsA [HMPREF0733_RS07465]

12. 1-tetradec-7-enoyl-sn-glycerol 3-phosphate O-acyltransferase (n-C14:1) (rxn08085_c0), EC 2.3.1.51
   H+ + Tetradecenoyl-ACP + 1-tetradec-7-enoyl-sn-glycerol 3-phosphate -> ACP + 1,2-ditetradec-7-enoyl-sn-glycerol 3-phosphate  (cytosol)
   Genes: HMPREF0733_RS07880 and HMPREF0733_RS08910 and HMPREF0733_RS10270

13. CDP-diacylglycerol synthetase (n-C14:1) (rxn08308_c0), EC 2.7.7.41
   CTP + 1,2-ditetradec-7-enoyl-sn-glycerol 3-phosphate <-> PPi + H+ + CDP-1,2-ditetradec-7-enoylglycerol  (cytosol)
   Genes: HMPREF0733_RS07285

14. Phosphatidylglycerol synthase (n-C14:1) (rxn09110_c0), EC 2.7.8.5
   Glycerol-3-phosphate + CDP-1,2-ditetradec-7-enoylglycerol <-> CMP + Phosphatidylglycerophosphate ditetradec-7-enoyl  (cytosol)
   Genes: pgsA [HMPREF0733_RS07465]

15. 1-octadec-7-enoyl-sn-glycerol 3-phosphate O-acyltransferase (n-C18:1) (rxn08089_c0), EC 2.3.1.51
   H+ + Octadecenoyl-ACP + 1-octadec-11-enoyl-sn-glycerol 3-phosphate -> ACP + 1,2-dioctadec-11-enoyl-sn-glycerol 3-phosphate  (cytosol)
   Genes: HMPREF0733_RS07880 and HMPREF0733_RS08910 and HMPREF0733_RS10270

16. CDP-diacylglycerol synthetase (n-C18:1) (rxn08312_c0), EC 2.7.7.41
   CTP + 1,2-dioctadec-11-enoyl-sn-glycerol 3-phosphate <-> PPi + H+ + CDP-1,2-dioctadec-11-enoylglycerol  (cytosol)
   Genes: HMPREF0733_RS07285

17. Phosphatidylglycerol synthase (n-C18:1) (rxn09114_c0), EC 2.7.8.5
   Glycerol-3-phosphate + CDP-1,2-dioctadec-11-enoylglycerol <-> CMP + Phosphatidylglycerophosphate dioctadec-11-enoyl  (cytosol)
   Genes: pgsA [HMPREF0733_RS07465]

18. CTP:sn-glycerol-3-phosphate cytidylyltransferase (rxn00621_c0), EC 2.7.7.39
   CTP + Glycerol-3-phosphate <-> PPi + CDPglycerol  (cytosol)
   Genes: HMPREF0733_RS06950
   KEGG R00856

19. 1-hexadec-7-enoyl-sn-glycerol 3-phosphate O-acyltransferase (n-C16:1) (rxn08087_c0), EC 2.3.1.51
   H+ + Hexadecenoyl-ACP + 1-hexadec-9-enoyl-sn-glycerol 3-phosphate -> ACP + 1,2-dihexadec-9-enoyl-sn-glycerol 3-phosphate  (cytosol)
   Genes: HMPREF0733_RS07880 and HMPREF0733_RS08910 and HMPREF0733_RS10270

20. CDP-diacylglycerol synthetase (n-C16:1) (rxn08310_c0), EC 2.7.7.41
   CTP + 1,2-dihexadec-9-enoyl-sn-glycerol 3-phosphate <-> PPi + H+ + CDP-1,2-dihexadec-9-enoylglycerol  (cytosol)
   Genes: HMPREF0733_RS07285

21. Phosphatidylglycerol synthase (n-C16:1) (rxn09112_c0), EC 2.7.8.5
   Glycerol-3-phosphate + CDP-1,2-dihexadec-9-enoylglycerol <-> CMP + Phosphatidylglycerophosphate dihexadec-9-enoyl  (cytosol)
   Genes: pgsA [HMPREF0733_RS07465]

22. glycerol-3-phosphate acyltransferase (C18:0) (rxn08551_c0), EC 2.3.1.15
   H+ + Glycerol-3-phosphate + Octadecanoyl-ACP -> ACP + 1-octadecanoyl-sn-glycerol 3-phosphate  (cytosol)

23. 1-octadecanoyl-sn-glycerol 3-phosphate O-acyltransferase (n-C18:0) (rxn08088_c0), EC 2.3.1.51
   2 H+ + Octadecanoyl-ACP + 1-octadecanoyl-sn-glycerol 3-phosphate -> ACP + 1,2-dioctadecanoyl-sn-glycerol 3-phosphate  (cytosol)
   Genes: HMPREF0733_RS07880 and HMPREF0733_RS08910 and HMPREF0733_RS10270

24. CDP-diacylglycerol synthetase (n-C18:0) (rxn08311_c0), EC 2.7.7.41
   CTP + 1,2-dioctadecanoyl-sn-glycerol 3-phosphate <-> PPi + H+ + CDP-1,2-dioctadecanoylglycerol  (cytosol)
   Genes: HMPREF0733_RS07285

25. Phosphatidylglycerol synthase (n-C18:0) (rxn09113_c0), EC 2.7.8.5
   Glycerol-3-phosphate + CDP-1,2-dioctadecanoylglycerol <-> CMP + Phosphatidylglycerophosphate dioctadecanoyl  (cytosol)
   Genes: pgsA [HMPREF0733_RS07465]

26. phosphatidylglycerol phosphate phosphatase (n-C18:0) (rxn09106_c0), EC 3.1.3.27
   H2O + Phosphatidylglycerophosphate dioctadecanoyl -> Phosphate + H+ + Phosphatidylglycerol dioctadecanoyl  (cytosol)

27. Phosphatidylserine syntase (n-C18:0) (rxn09210_c0), EC 2.7.8.8
   L-Serine + CDP-1,2-dioctadecanoylglycerol -> CMP + 2 H+ + phosphatidylserine dioctadecanoyl  (cytosol)

28. Phosphatidylserine decarboxylase (n-C18:0) (rxn09202_c0), EC 4.1.1.65
   2 H+ + phosphatidylserine dioctadecanoyl -> CO2 + phosphatidylethanolamine dioctadecanoyl  (cytosol)

Genes: HMPREF0733_RS07880, HMPREF0733_RS08910, HMPREF0733_RS10270, HMPREF0733_RS07285, HMPREF0733_RS10265, pgsA, HMPREF0733_RS06950